Porphyrin and chlorophyll metabolism in an organism or community that the file does not name
Subsystem of 2015_06_08_both_models (marichards/methanococcus), a genome-scale metabolic model of an organism or community that the file does not name. It holds 36 reactions and 29 genes.
The model file names no subsystems; reactions are grouped by the subsystem or pathway that their identifiers have in BiGG, VMH, KEGG or MetaCyc, so a group may be only a fragment of its pathway.

- NADP + Precorrin_6B ⇌ H + Precorrin_6A + NADPH in the cytosol. precorrin-6Y:NADP+ oxidoreductase (EC 1.3.1.54), encoded by mmp0599.
- 2 H + Siroheme ⇌ Sirohydrochlorin + Fe2 in the cytosol. S-Adenosyl-L-methionine:uroporphyrin-III C-methyltransferase (EC 4.99.1.4), encoded by mmp0089.
- Sirohydrochlorin + Co2 + H2 ⇌ Cobalt-precorrin_2 in the cytosol. sirohydrochlorin cobalt-lyase (EC 4.99.1.3), encoded by mmp0164.
- NAD + Precorrin_2 ⇌ H + NADH + Sirohydrochlorin in the cytosol. S-Adenosyl-L-methionine:uroporphyrin-III C-methyltransferase (EC 1.3.1.76, 2.1.1.107), encoded by mmp0966 or mmp0089.
- Dimethylbenzimidazole + Nicotinate_ribonucleotide ⇌ H + Niacin + alpha-Ribazole_5'-phosphate in the cytosol. Nicotinate-nucleotide:dimethylbenzimidazole (EC 2.4.2.21), encoded by mmp0338.
- H2O + alpha-Ribazole_5'-phosphate → H + Phosphate + alpha-Ribazole in the cytosol. alpha-ribazole 5-phosphate phosphatase (EC 3.1.3.73), no gene assigned.
- Adenosylcobinamide-GDP + alpha-Ribazole → GMP + Calomide in the cytosol. Adenosylcobalamin 5'-phosphate synthase (EC 2.7.8.26), encoded by mmp0938.
- 2 5-Aminolevulinate → H + 2 H2O + Porphobilinogen in the cytosol. 5-Aminolevulinate hydro-lyase(adding 5-aminolevulinate and (EC 4.2.1.24), encoded by mmp1258.
- H2O + 4 Porphobilinogen → 4 NH3 + Hydroxymethylbilane in the cytosol. Porphobilinogen ammonia-lyase (polymerizing) (EC 2.5.1.61, 4.3.1.8), encoded by mmp0872.
- Hydroxymethylbilane ⇌ H2O + UroporphyrinogenIII in the cytosol. Hydroxymethylbilane hydro-lyase(cyclizing) (EC 4.2.1.75), encoded by mmp0394.
- 2 S-Adenosyl-L-methionine + UroporphyrinogenIII ⇌ 2 H + 2 S-Adenosyl-homocysteine + Precorrin_2 in the cytosol. S-Adenosyl-L-methionine:uroporphyrin-III C-methyltransferase (EC 2.1.1.107), encoded by mmp0966.
- H + Precorrin_2 + S-Adenosyl-L-methionine ⇌ S-Adenosyl-homocysteine + Precorrin_3A in the cytosol. S-Adenosyl-L-methionine:precorrin-4 C20-methyltransferase (EC 2.1.1.130), encoded by mmp0319.
- S-Adenosyl-L-methionine + Cobalt-precorrin_7 ⇌ CO2 + S-Adenosyl-homocysteine + Cobalt-precorrin_8 in the cytosol. rxn07589 (EC 2.1.1.196), encoded by mmp1221.
- Cobalt-precorrin_8 ⇌ Cobyrinate in the cytosol. precorrin-8X methylmutase (EC 5.4.1.2), encoded by mmp0330.
- 2 H2O + 2 ATP + 2 L-Glutamine + Cobyrinate ⇌ 2 H + 2 Phosphate + 2 ADP + 2 L-Glutamate + CobIIyrinate_diamide in the cytosol. rxn06979 (EC 6.3.1.-), encoded by mmp1478 or mmp1477 or mmp0028.
- 2 CobIIyrinate_diamide + FMNH2 → 2 H + FMN + 2 CobIyrinate_diamide in the cytosol. cob(II)yrinic acid-a,c-diamide:FMN oxidoreductase (EC 1.16.8.1), encoded by mmp0115.
- H + ATP + L-Glutamate + tRNA-Glu → PPi + AMP + L-Glutamyl-tRNA-Glu in the cytosol. L-Glutamate:tRNA(Glu) ligase (AMP-forming) (EC 6.1.1.17, 6.1.1.24), encoded by mmp1011.
- H + NADPH + L-Glutamyl-tRNA-Glu ⇌ NADP + L-Glutamate1-semialdehyde + tRNA-Glu in the cytosol. L-glutamate-semialdehyde: NADP+ (EC 1.2.1.70), encoded by mmp0088.
- 5-Aminolevulinate ⇌ L-Glutamate1-semialdehyde in the cytosol. (S)-4-Amino-5-oxopentanoate 4,5-aminomutase (EC 5.4.3.8), encoded by mmp0224.
- Cobalt-precorrin_5B + S-Adenosyl-L-methionine ⇌ H + S-Adenosyl-homocysteine + Cobalt-precorrin_6 in the cytosol. rxn07587 (EC 2.1.1.195), encoded by mmp1203.
- H + NADPH + Cobalt-precorrin_6 ⇌ NADP + Cobalt-precorrin_6B in the cytosol. precorrin-6A reductase (EC 1.3.1.54), encoded by mmp0599.
- S-Adenosyl-L-methionine + Cobalt-precorrin_6B ⇌ H + S-Adenosyl-homocysteine + Cobalt-precorrin_7 in the cytosol. rxn07588 (EC 2.1.1.-, 2.1.1.132), encoded by mmp1227.
- Precorrin_6B + 2 S-Adenosyl-L-methionine ⇌ 2 H + CO2 + 2 S-Adenosyl-homocysteine + Precorrin_8 in the cytosol. S-Adenosyl-L-methionine:1-precorrin-6Y C5,15-methyltransferase (EC 2.1.1.132), encoded by mmp1227 or mmp1221.
- H + Precorrin_8 ⇌ Hydrogenobyrinate in the cytosol. Precorrin 8X 11,12-methylmutase (EC 5.4.1.2), encoded by mmp0330.
- S-Adenosyl-L-methionine + Precorrin_4 ⇌ H + S-Adenosyl-homocysteine + Precorrin_5 in the cytosol. S-adenosyl-L-methionine:precorrin-4 C11 methyltransferase (EC 2.1.1.133), encoded by mmp1662.
- S-Adenosyl-L-methionine + Cobalt-precorrin_4 ⇌ Cobalt-precorrin_5 + S-Adenosyl-homocysteine in the cytosol. cobalt-precorrin-4 methyltransferase (EC 2.1.1.133), encoded by mmp1662.
- H2O + Cobalt-precorrin_5 ⇌ H + Cobalt-precorrin_5B + Acetaldehyde in the cytosol. rxn07586 (EC 3.7.1.12), encoded by mmp1591.
- S-Adenosyl-L-methionine + Precorrin_3B ⇌ 2 H + S-Adenosyl-homocysteine + Precorrin_4 in the cytosol. S-Adenosyl-L-methionine:precorrin-3B C17-methyltransferase (EC 2.1.1.131), encoded by mmp0953.
- S-Adenosyl-L-methionine + Cobalt-precorrin_3 ⇌ H + S-Adenosyl-homocysteine + Cobalt-precorrin_4 in the cytosol. precorrin-3B C17-methyltransferase (EC 2.1.1.131), encoded by mmp0953.
- 4 H + UroporphyrinogenIII → 4 CO2 + CoproporphyrinogenIII in the cytosol. Uroporphyrinogen-III carboxy-lyase (EC 4.1.1.37), encoded by mmp0830 and mmp1150.
- H + L-Threonine_phosphate → CO2 + R-1-Aminopropan-2-yl_phosphate in the cytosol. L-threonine-O-3-phosphate carboxy-lyase (EC 4.1.1.81), encoded by mmp0231.
- ATP + H2 + Cobinamide → 2 H + Triphosphate + Adenosyl_cobinamide in the cytosol. ATP:cobinamide Cobeta-adenosyltransferase (EC 2.5.1.17), no gene assigned.
- ATP + Adenosyl_cobinamide → H + ADP + Adenosyl_cobinamide_phosphate in the cytosol. Adenosyl cobinamide kinase (EC 2.7.1.156), no gene assigned.
- H + GTP + Adenosyl_cobinamide_phosphate → PPi + Adenosylcobinamide-GDP in the cytosol. Adenosyl cobinamide phosphate guanyltransferase (EC 2.7.7.62), no gene assigned.
- H + Phosphate + ADP + Adenosyl_cobinamide → ATP + Adenosylcobyric_acid + 1-Aminopropan-2-ol in the cytosol. adenosylcobyric acid:(R)-1-aminopropan-2-ol ligase (ADP-forming) (EC 6.3.1.10), encoded by mmp0951.
- 4 H2O + 4 ATP + 4 L-Glutamine + Adenosyl_cobyrinate_diamide → 4 H + 4 Phosphate + 4 ADP + 4 L-Glutamate + Adenosylcobyric_acid in the cytosol. adenosylcobyric acid synthase (glutamine-hydrolysing) (EC 6.3.5.10), encoded by mmp1215.

Genes: mmp0599, mmp1591, mmp0089, mmp0319, mmp1221, mmp0338, mmp0330, mmp0164, mmp1203, mmp1258, mmp1227, mmp1662, mmp0966, mmp0224, mmp0231, mmp1478, mmp1477, mmp0028, mmp0872, mmp0088, mmp1011, mmp0953, mmp0394, mmp0830, mmp1150, mmp0951, mmp0115, mmp1215, mmp0938